One subsystem of blankName (saracardoso/Metabolic_Models), a genome-scale metabolic model of Homo sapiens: 14 reactions and 19 genes.

1. MAR03164, EC 4.2.1.17
   crotonyl-CoA + H2O → (S)-3-hydroxybutyryl-CoA  (mitochondria)
   Genes: HADHA and EHHADH and ECHS1
   Evidence: PMID 1735445, 8012501, 8188243, 13295248

2. MAR03166, EC 1.1.1.35, 1.1.1.211
   (S)-3-hydroxybutyryl-CoA + NAD+ → acetoacetyl-CoA + H+ + NADH  (mitochondria)
   Genes: HSD17B10 and HADHA and HADH
   Evidence: PMID 10231530, 10329704, 1651711, 1735445, 6773478, 7150615, 8188243, 8687463, 9553139, 8687463, 10231530

3. MAR03885, EC 2.3.1.9
   acetoacetyl-CoA + CoA ⇌ 2 acetyl-CoA  (mitochondria)
   Genes: ACAT1
   Evidence: PMID 10064897, 10806397, 1121274, 11330060, 15733928, 1679347, 16927236, 17236799, 1735445, 1979337, 3194209, 6131897, 6378901, 7911016, 8241273, 3709573

4. MAR04250
   2-amino-3-carboxymuconate semialdehyde → H+ + H2O + quinolinate  (cytosol)

5. MAR08091, EC 4.1.1.28
   3-hydroxy-L-kynurenine + H+ → 3-hydroxykynurenamine + CO2  (cytosol)
   Genes: DDC

6. MAR08092, EC 1.4.3.4
   3-hydroxykynurenamine + O2 → 4,8-dihydroxyquinoline + H+ + H2O2 + NH3  (cytosol)
   Genes: MAOB or MAOA

7. MAR08563, EC 1.2.1.4, 1.2.1.5
   H2O + indole-3-acetaldehyde + NAD+ → 2 H+ + indoleacetate + NADH  (mitochondria)
   Genes: ALDH2 or ALDH1B1 or ALDH7A1 Closed in the default model.

8. MAR08564, EC 2.6.1.7
   AKG + kynurenine → 4-(2-aminophenyl)-2,4-dioxobutanoate + glutamate  (cytosol)
   Genes: AADAT or KYAT3 or KYAT1 Closed in the default model.

9. MAR08565
   4-(2-aminophenyl)-2,4-dioxobutanoate → 4-hydroxy-2-quinolinecarboxylic acid + H2O  (cytosol) Closed in the default model.

10. MAR08566, EC 1.14.14.1
   H+ + melatonin + NADPH + O2 → 6-hydroxymelatonin + H2O + NADP+  (cytosol)
   Genes: CYP1B1 or CYP1A1 or CYP1A2 or CYP2C19

11. RE2426C, EC 3.4.21.59
   H2O + melatonin ⇌ 6-hydroxymelatonin + 2 H+  (cytosol)
   Evidence: PMID 12044950

12. RE2439C, EC 2.5.1.18
   4 H+ + 3 melatonin + 4 O2- → 3 formyl-N-acetyl-5-methoxykynurenamine + 2 H2O  (cytosol)
   Evidence: PMID 12044950

13. RE2601C, EC 3.4.15.1
   H2O + melatonin → H+ + melatonin radical  (cytosol)
   Evidence: PMID 12044950 Closed in the default model.

14. RE2746C
   melatonin radical → cyclic-3-hydroxymelatonin + H+  (cytosol)
   Evidence: PMID 12044950 Closed in the default model.

Genes: HADHA, EHHADH, ECHS1, HSD17B10, HADH, ACAT1, DDC, MAOB, MAOA, ALDH2, ALDH1B1, ALDH7A1, AADAT, KYAT3, KYAT1, CYP1B1, CYP1A1, CYP1A2, CYP2C19

Subsystem: Tryptophan metabolism